# Microbial metabolism in diverse environments - Rothia amarae
KEGG pathway rama01120
Organism: Rothia amarae (Prokaryotes > Bacteria > Actinomycetota > Rothia)
Derived from the reference map by orthology, which does not show that the pathway is active here.
Only part of this genome's gene assignments is listed here.
Class: Pathway map

[Dissimilatory nitrate reduction, nitrate => ammonia (module M00530, complete in this genome)]
(1) Nitrate <=> Nitrite. Nitrite + Acceptor + H2O <=> Nitrate + Reduced acceptor (R00798, EC 1.7.99.-). Catalysed by nitrate reductase / nitrite oxidoreductase, beta subunit: narH (IDM48_03040); nitrate reductase gamma subunit: narI (IDM48_03050). Alternatively: Nitrate + Hydroquinone <=> Nitrite + Quinone + H2O (R09497, EC 1.7.5.1). Catalysed by nitrate reductase / nitrite oxidoreductase, beta subunit: narH; nitrate reductase gamma subunit: narI.
(2) Nitrite <=> Ammonia. Ammonia + 3 NAD+ + 2 H2O <=> Nitrite + 3 NADH + 3 H+ (R00787, EC 1.7.1.15). Catalysed by nitrite reductase (NADH) large subunit: IDM48_05590; nitrite reductase (NADH) small subunit: nirD (IDM48_05595).

[Phosphate acetyltransferase-acetate kinase pathway, acetyl-CoA => acetate (module M00579, complete in this genome)]
(1) Acetyl-CoA <=> Acetyl phosphate. Acetyl-CoA + Orthophosphate <=> CoA + Acetyl phosphate (R00230, EC 2.3.1.8). Catalysed by phosphate acetyltransferase: pta (IDM48_00955).
(2) Acetyl phosphate <=> Acetate. ATP + Acetate <=> ADP + Acetyl phosphate (R00315, EC 2.7.2.1). Catalysed by acetate kinase: IDM48_00950.

[Reductive pentose phosphate cycle (Calvin cycle) (module M00165, partly present)]
(1) CO2 + D-Ribulose 1,5-bisphosphate <=> 3-Phospho-D-glycerate. Reaction R00024.
(2) 3-Phospho-D-glycerate <=> 3-Phospho-D-glyceroyl phosphate. ATP + 3-Phospho-D-glycerate <=> ADP + 3-Phospho-D-glyceroyl phosphate (R01512, EC 2.7.2.3). Catalysed by phosphoglycerate kinase: IDM48_06500.
(3) 3-Phospho-D-glyceroyl phosphate <=> D-Glyceraldehyde 3-phosphate. D-Glyceraldehyde 3-phosphate + Orthophosphate + NAD+ <=> 3-Phospho-D-glyceroyl phosphate + NADH + H+ (R01061, EC 1.2.1.12). Catalysed by glyceraldehyde 3-phosphate dehydrogenase (phosphorylating): IDM48_01170, gap (IDM48_06505).
(4) D-Glyceraldehyde 3-phosphate <=> Glycerone phosphate (R01015, EC 5.3.1.1). Catalysed by triosephosphate isomerase (TIM): IDM48_06495.
(5) D-Glyceraldehyde 3-phosphate + Glycerone phosphate <=> D-Fructose 1,6-bisphosphate. D-Fructose 1,6-bisphosphate <=> Glycerone phosphate + D-Glyceraldehyde 3-phosphate (R01068, EC 4.1.2.13). Catalysed by fructose-bisphosphate aldolase, class II: fbaA (IDM48_01310).
(6) D-Fructose 1,6-bisphosphate <=> D-Fructose 6-phosphate. D-Fructose 1,6-bisphosphate + H2O <=> D-Fructose 6-phosphate + Orthophosphate (R00762, EC 3.1.3.11). Catalysed by fructose-1,6-bisphosphatase II: glpX (IDM48_08885).
(7) D-Fructose 6-phosphate + D-Glyceraldehyde 3-phosphate <=> D-Erythrose 4-phosphate + D-Xylulose 5-phosphate. Reaction R01067.
(8) D-Erythrose 4-phosphate + Glycerone phosphate <=> Sedoheptulose 1,7-bisphosphate. Sedoheptulose 1,7-bisphosphate <=> Glycerone phosphate + D-Erythrose 4-phosphate (R01829, EC 4.1.2.13). Catalysed by fructose-bisphosphate aldolase, class II: fbaA.
(9) From the product of step 7: D-Erythrose 4-phosphate + D-Fructose 6-phosphate <=> Sedoheptulose 7-phosphate + D-Glyceraldehyde 3-phosphate. Sedoheptulose 7-phosphate + D-Glyceraldehyde 3-phosphate <=> D-Erythrose 4-phosphate + D-Fructose 6-phosphate (R08575, EC 2.2.1.2). Catalysed by transaldolase: tal (IDM48_06470).
(10) From the product of step 8: Sedoheptulose 1,7-bisphosphate <=> Sedoheptulose 7-phosphate. Reaction R01845.
(11) Sedoheptulose 7-phosphate + D-Glyceraldehyde 3-phosphate <=> D-Ribose 5-phosphate + D-Xylulose 5-phosphate. Reaction R01641.
(12) D-Ribose 5-phosphate <=> D-Ribulose 5-phosphate. Reaction R01056.
(13) From the product of step 11: D-Xylulose 5-phosphate <=> D-Ribulose 5-phosphate. D-Ribulose 5-phosphate <=> D-Xylulose 5-phosphate (R01529, EC 5.1.3.1). Catalysed by ribulose-phosphate 3-epimerase: rpe (IDM48_06810).
(14) D-Ribulose 5-phosphate <=> D-Ribulose 1,5-bisphosphate. Reaction R01523.

[Pentose phosphate pathway (Pentose phosphate cycle) (module M00004, partly present)]
(1) beta-D-Glucose 6-phosphate <=> D-Glucono-1,5-lactone 6-phosphate. Reaction R02736 or R10907.
(2) D-Glucono-1,5-lactone 6-phosphate <=> 6-Phospho-D-gluconate. D-Glucono-1,5-lactone 6-phosphate + H2O <=> 6-Phospho-D-gluconate (R02035, EC 3.1.1.31). Catalysed by 6-phosphogluconolactonase: pgl (IDM48_06485).
(3) 6-Phospho-D-gluconate <=> D-Ribulose 5-phosphate. 6-Phospho-D-gluconate + NADP+ <=> D-Ribulose 5-phosphate + CO2 + NADPH + H+ (R01528, EC 1.1.1.44). Catalysed by 6-phosphogluconate dehydrogenase: gndA (IDM48_05375). Alternatively: 6-Phospho-D-gluconate + NAD+ <=> D-Ribulose 5-phosphate + CO2 + NADH + H+ (R10221, EC 1.1.1.343). Catalysed by 6-phosphogluconate dehydrogenase: gndA.
(4) D-Ribulose 5-phosphate <=> D-Xylulose 5-phosphate. Reaction R01529 (rpe), as in step 13 of module M00165.
(5) From the product of step 3: D-Ribulose 5-phosphate <=> D-Ribose 5-phosphate. Reaction R01056.
(6) D-Ribose 5-phosphate + D-Xylulose 5-phosphate <=> Sedoheptulose 7-phosphate + D-Glyceraldehyde 3-phosphate. Reaction R01641.
(7) Sedoheptulose 7-phosphate + D-Glyceraldehyde 3-phosphate <=> D-Erythrose 4-phosphate + D-Fructose 6-phosphate. Reaction R08575 (tal), as in step 9 of module M00165.
(8) D-Erythrose 4-phosphate + D-Xylulose 5-phosphate <=> D-Fructose 6-phosphate + D-Glyceraldehyde 3-phosphate. Reaction R01067.
(9) D-Fructose 6-phosphate <=> alpha-D-Glucose 6-phosphate. alpha-D-Glucose 6-phosphate <=> D-Fructose 6-phosphate (R13199, EC 5.3.1.9). Catalysed by glucose-6-phosphate isomerase: pgi (IDM48_03730).
(10) alpha-D-Glucose 6-phosphate <=> beta-D-Glucose 6-phosphate (R02739, EC 5.3.1.9). Catalysed by glucose-6-phosphate isomerase: pgi.

[Further reactions]
Succinate <=> Succinyl-CoA. ATP + Succinate + CoA <=> ADP + Orthophosphate + Succinyl-CoA (R00405, EC 6.2.1.5). Catalysed by succinyl-CoA synthetase alpha subunit: sucD (IDM48_02195); succinyl-CoA synthetase beta subunit: sucC (IDM48_02190).
2-Oxoglutarate <=> Isocitrate. Isocitrate + NADP+ <=> 2-Oxoglutarate + CO2 + NADPH + H+ (R00267, EC 1.1.1.42). Catalysed by isocitrate dehydrogenase: IDM48_03690.
Isocitrate <=> cis-Aconitate. Isocitrate <=> cis-Aconitate + H2O (R01900, EC 4.2.1.3). Catalysed by aconitate hydratase A / 2-methylisocitrate dehydratase: acnA (IDM48_06900).
cis-Aconitate <=> Citrate. Citrate <=> cis-Aconitate + H2O (R01325, EC 4.2.1.3). Catalysed by aconitate hydratase A / 2-methylisocitrate dehydratase: acnA.
Isocitrate <=> Oxalosuccinate. Isocitrate + NADP+ <=> Oxalosuccinate + NADPH + H+ (R01899, EC 1.1.1.42). Catalysed by isocitrate dehydrogenase: IDM48_03690.
Oxalosuccinate <=> 2-Oxoglutarate. Oxalosuccinate <=> 2-Oxoglutarate + CO2 (R00268, EC 1.1.1.42). Catalysed by isocitrate dehydrogenase: IDM48_03690.
5-Aminopentanoate <=> 5-Oxopentanoate. 5-Aminopentanoate + 2-Oxoglutarate <=> 5-Oxopentanoate + L-Glutamate (R02274, EC 2.6.1.48). Catalysed by 4-aminobutyrate aminotransferase / (S)-3-amino-2-methylpropionate transaminase / 5-aminovalerate transaminase: gabT (IDM48_00700).
5-Oxopentanoate <=> Glutarate. 5-Oxopentanoate + NAD+ + H2O <=> Glutarate + NADH + H+ (R02401, EC 1.2.1.20). Catalysed by succinate-semialdehyde dehydrogenase / glutarate-semialdehyde dehydrogenase: IDM48_00600, IDM48_01260, IDM48_10160.
Glycine <=> L-Serine. 5,10-Methylenetetrahydrofolate + Glycine + H2O <=> Tetrahydrofolate + L-Serine (R00945, EC 2.1.2.1). Catalysed by glycine hydroxymethyltransferase: IDM48_09120.
D-Glycerate <=> 2-Phospho-D-glycerate. D-Glycerate + ATP <=> 2-Phospho-D-glycerate + ADP (R08572, EC 2.7.1.165). Catalysed by glycerate 2-kinase: IDM48_11145.
2-Phospho-D-glycerate <=> Phosphoenolpyruvate. 2-Phospho-D-glycerate <=> Phosphoenolpyruvate + H2O (R00658, EC 4.2.1.11). Catalysed by enolase 1/2/3: eno (IDM48_09010).
Phenylacetyl-CoA <=> 2-(1,2-Epoxy-1,2-dihydrophenyl)acetyl-CoA. Phenylacetyl-CoA + Oxygen + NADPH + H+ <=> 2-(1,2-Epoxy-1,2-dihydrophenyl)acetyl-CoA + H2O + NADP+ (R09838, EC 1.14.13.149). Catalysed by ring-1,2-phenylacetyl-CoA epoxidase subunit PaaA: paaA (IDM48_10245); ring-1,2-phenylacetyl-CoA epoxidase subunit PaaB: paaB (IDM48_10250); ring-1,2-phenylacetyl-CoA epoxidase subunit PaaC: paaC (IDM48_10255); ring-1,2-phenylacetyl-CoA epoxidase subunit PaaD: paaJ (IDM48_10260); ring-1,2-phenylacetyl-CoA epoxidase subunit PaaE: paaK (IDM48_10265).
2-Oxepin-2(3H)-ylideneacetyl-CoA <=> 3-Oxo-5,6-dehydrosuberyl-CoA semialdehyde. 2-Oxepin-2(3H)-ylideneacetyl-CoA + H2O <=> 3-Oxo-5,6-dehydrosuberyl-CoA semialdehyde (R09836, EC 3.3.2.12). Catalysed by oxepin-CoA hydrolase / 3-oxo-5,6-dehydrosuberyl-CoA semialdehyde dehydrogenase: paaZ (IDM48_10220).
3-Oxo-5,6-dehydrosuberyl-CoA semialdehyde <=> 3-Oxo-5,6-dehydrosuberyl-CoA. 3-Oxo-5,6-dehydrosuberyl-CoA semialdehyde + NADP+ + H2O <=> 3-Oxo-5,6-dehydrosuberyl-CoA + NADPH + H+ (R09820, EC 1.2.1.91). Catalysed by oxepin-CoA hydrolase / 3-oxo-5,6-dehydrosuberyl-CoA semialdehyde dehydrogenase: paaZ.
(3S)-3-Hydroxyadipyl-CoA <=> 3-Oxoadipyl-CoA. (3S)-3-Hydroxyadipyl-CoA + NAD+ <=> 3-Oxoadipyl-CoA + NADH + H+ (R06941, EC 1.1.1.157). Catalysed by 3-hydroxybutyryl-CoA dehydrogenase: IDM48_10205.
Acetate <=> Acetyl-CoA. ATP + Acetate + CoA <=> AMP + Diphosphate + Acetyl-CoA (R00235, EC 6.2.1.1). Catalysed by acetyl-CoA synthetase: acs (IDM48_02475).
L-Aspartate <=> 4-Phospho-L-aspartate. ATP + L-Aspartate <=> ADP + 4-Phospho-L-aspartate (R00480, EC 2.7.2.4). Catalysed by aspartate kinase: IDM48_09870.
4-Phospho-L-aspartate <=> L-Aspartate 4-semialdehyde. L-Aspartate 4-semialdehyde + Orthophosphate + NADP+ <=> 4-Phospho-L-aspartate + NADPH + H+ (R02291, EC 1.2.1.11). Catalysed by aspartate-semialdehyde dehydrogenase: asd (IDM48_02850).
2-Hydroxy-5-carboxymethylmuconate semialdehyde <=> 5-Carboxymethyl-2-hydroxymuconate. 2-Hydroxy-5-carboxymethylmuconate semialdehyde + NAD+ + H2O <=> 5-Carboxymethyl-2-hydroxymuconate + NADH + H+ (R04418, EC 1.2.1.60). Catalysed by 5-carboxymethyl-2-hydroxymuconic-semialdehyde dehydrogenase: hpaE (IDM48_07770).
D-Fructose 6-phosphate <=> D-Fructose 1,6-bisphosphate. ATP + D-Fructose 6-phosphate <=> ADP + D-Fructose 1,6-bisphosphate (R00756, EC 2.7.1.11). Catalysed by ATP-dependent phosphofructokinase / diphosphate-dependent phosphofructokinase: IDM48_02900.
Sulfate <=> Adenylyl sulfate. ATP + Sulfate <=> Diphosphate + Adenylyl sulfate (R00529, EC 2.7.7.4). Catalysed by sulfate adenylyltransferase subunit 1: IDM48_05570; sulfate adenylyltransferase subunit 2: IDM48_05565.
3'-Phosphoadenylyl sulfate <=> Sulfite. Thioredoxin + 3'-Phosphoadenylyl sulfate <=> Thioredoxin disulfide + Sulfite + Adenosine 3',5'-bisphosphate (R02021, EC 1.8.4.8). Catalysed by phosphoadenosine phosphosulfate reductase: IDM48_05560.
(Z)-But-2-ene-1,2,3-tricarboxylate <=> (2S,3R)-3-Hydroxybutane-1,2,3-tricarboxylate. (2S,3R)-3-Hydroxybutane-1,2,3-tricarboxylate <=> (Z)-But-2-ene-1,2,3-tricarboxylate + H2O (R04425, EC 4.2.1.99). Catalysed by aconitate hydratase A / 2-methylisocitrate dehydratase: acnA.
Pyruvate <=> Phosphoenolpyruvate. ATP + Pyruvate <=> ADP + Phosphoenolpyruvate (R00200, EC 2.7.1.40). Catalysed by pyruvate kinase: pyk (IDM48_06695).
Pyruvate <=> Acetyl-CoA. Pyruvate + CoA + NAD+ <=> Acetyl-CoA + CO2 + NADH + H+ (R00209, EC 1.2.1.104). Catalysed by pyruvate dehydrogenase E1 component: aceE (IDM48_05355); dihydrolipoyl dehydrogenase: lpdA (IDM48_07040); pyruvate dehydrogenase E2 component (dihydrolipoyllysine-residue acetyltransferase): sucB (IDM48_07045).
Pyruvate <=> Acetyl-CoA. Acetyl-CoA + Formate <=> CoA + Pyruvate (R00212, EC 2.3.1.54). Catalysed by formate C-acetyltransferase: IDM48_08115.
Pyruvate + Succinate semialdehyde <=> 2,4-Dihydroxyhept-2-enedioate. Succinate semialdehyde + Pyruvate <=> 2,4-Dihydroxyhept-2-enedioate (R01647, EC 4.1.2.52). Catalysed by 4-hydroxy-2-oxoheptanedioate aldolase: IDM48_07755.
Succinate semialdehyde <=> Succinate. Succinate semialdehyde + NAD+ + H2O <=> Succinate + NADH + H+ (R00713, EC 1.2.1.16). Catalysed by succinate-semialdehyde dehydrogenase / glutarate-semialdehyde dehydrogenase: IDM48_00600, IDM48_01260, IDM48_10160.
Succinate semialdehyde <=> Succinate. Succinate semialdehyde + NADP+ + H2O <=> Succinate + NADPH + H+ (R00714, EC 1.2.1.16, 1.2.1.79). Catalysed by succinate-semialdehyde dehydrogenase / glutarate-semialdehyde dehydrogenase: IDM48_00600, IDM48_01260, IDM48_10160.
(S)-3-Hydroxybutanoyl-CoA <=> Acetoacetyl-CoA. (S)-3-Hydroxybutanoyl-CoA + NADP+ <=> Acetoacetyl-CoA + NADPH + H+ (R01976, EC 1.1.1.157). Catalysed by 3-hydroxybutyryl-CoA dehydrogenase: IDM48_10205.
Oxaloacetate <=> Phosphoenolpyruvate. GTP + Oxaloacetate <=> GDP + Phosphoenolpyruvate + CO2 (R00431, EC 4.1.1.32). Catalysed by phosphoenolpyruvate carboxykinase (GTP): IDM48_09620.
Oxaloacetate <=> Phosphoenolpyruvate. ITP + Oxaloacetate <=> IDP + Phosphoenolpyruvate + CO2 (R00726, EC 4.1.1.32). Catalysed by phosphoenolpyruvate carboxykinase (GTP): IDM48_09620.
L-Glutamate <=> 2-Oxoglutarate. L-Glutamate + NAD+ + H2O <=> 2-Oxoglutarate + Ammonia + NADH + H+ (R00243, EC 1.4.1.2). Catalysed by glutamate dehydrogenase: IDM48_00585, IDM48_08510.
2-Oxoglutarate <=> Succinyl-CoA. 2-Oxoglutarate + CoA + NAD+ <=> Succinyl-CoA + CO2 + NADH + H+ (R08549, EC 1.2.1.105). Catalysed by dihydrolipoyl dehydrogenase: lpdA.
4-Aminobutanoate <=> Succinate semialdehyde. 4-Aminobutanoate + 2-Oxoglutarate <=> Succinate semialdehyde + L-Glutamate (R01648, EC 2.6.1.19). Catalysed by 4-aminobutyrate aminotransferase / (S)-3-amino-2-methylpropionate transaminase / 5-aminovalerate transaminase: gabT.
L-Glutamate <=> L-Glutamyl-tRNA(Glu). tRNA(Glu) + L-Glutamate + ATP <=> L-Glutamyl-tRNA(Glu) + Diphosphate + AMP (R05578, EC 6.1.1.17). Catalysed by glutamyl-tRNA synthetase: gluQRS (IDM48_02695), IDM48_05055.
(S)-4-Amino-5-oxopentanoate <=> 5-Aminolevulinate. 5-Aminolevulinate <=> (S)-4-Amino-5-oxopentanoate (R02272, EC 5.4.3.8). Catalysed by glutamate-1-semialdehyde 2,1-aminomutase: hemL (IDM48_03915).
5-Aminolevulinate <=> Porphobilinogen. 2 5-Aminolevulinate <=> Porphobilinogen + 2 H2O (R00036, EC 4.2.1.24). Catalysed by porphobilinogen synthase: hemB (IDM48_03910).
Porphobilinogen <=> Hydroxymethylbilane. 4 Porphobilinogen + H2O <=> Hydroxymethylbilane + 4 Ammonia (R00084, EC 2.5.1.61). Catalysed by hydroxymethylbilane synthase: hemC (IDM48_03900).
Uroporphyrinogen III <=> Precorrin 2. 2 S-Adenosyl-L-methionine + Uroporphyrinogen III <=> 2 S-Adenosyl-L-homocysteine + Precorrin 2 (R03194, EC 2.1.1.107). Catalysed by uroporphyrin-III C-methyltransferase: cobA (IDM48_05585).
3-Phospho-D-glycerate <=> 3-Phosphonooxypyruvate. 3-Phospho-D-glycerate + NAD+ <=> 3-Phosphonooxypyruvate + NADH + H+ (R01513, EC 1.1.1.95). Catalysed by D-3-phosphoglycerate dehydrogenase / 2-oxoglutarate reductase: IDM48_04995.
D-Fructose 6-phosphate <=> D-Fructose 1,6-bisphosphate. Diphosphate + D-Fructose 6-phosphate <=> Orthophosphate + D-Fructose 1,6-bisphosphate (R00764, EC 2.7.1.90). Catalysed by ATP-dependent phosphofructokinase / diphosphate-dependent phosphofructokinase: IDM48_02900.
L-Serine <=> O-Acetyl-L-serine. L-Serine + Acetyl-CoA <=> O-Acetyl-L-serine + CoA (R00586, EC 2.3.1.30). Catalysed by serine O-acetyltransferase: cysE (IDM48_05380).
Hydrogen sulfide + O-Acetyl-L-serine <=> Acetate + L-Cysteine. O-Acetyl-L-serine + Hydrogen sulfide <=> L-Cysteine + Acetate (R00897, EC 2.5.1.47). Catalysed by cysteine synthase: cysK (IDM48_05385).
L-Serine <=> 5,10-Methylenetetrahydromethanopterin. L-Serine + 5,6,7,8-Tetrahydromethanopterin <=> 5,10-Methylenetetrahydromethanopterin + Glycine + H2O (R09099, EC 2.1.2.1). Catalysed by glycine hydroxymethyltransferase: IDM48_09120.
2-Phospho-D-glycerate <=> 3-Phospho-D-glycerate (R01518, EC 5.4.2.11). Catalysed by 2,3-bisphosphoglycerate-dependent phosphoglycerate mutase: IDM48_09535.
alpha-D-Glucose 6-phosphate <=> beta-D-Fructose 6-phosphate (R02740, EC 5.3.1.9). Catalysed by glucose-6-phosphate isomerase: pgi.
2-Oxohept-3-enedioate <=> 2,4-Dihydroxyhept-2-enedioate. 2-Oxohept-3-enedioate + H2O <=> 2,4-Dihydroxyhept-2-enedioate (R04132, EC 4.2.1.-). Catalysed by 2-oxo-hept-3-ene-1,7-dioate hydratase: hpaH (IDM48_07760).
Urea <=> HCO3- + Ammonia. Urea + 2 H2O <=> HCO3- + 2 Ammonia (R13420, EC 3.5.1.5). Catalysed by urease subunit alpha: ureC (IDM48_00455).
Ammonia <=> L-Glutamine. ATP + L-Glutamate + Ammonia <=> ADP + Orthophosphate + L-Glutamine (R00253, EC 6.3.1.2). Catalysed by glutamine synthetase: glnA (IDM48_07085), glnA (IDM48_07100).
O-Succinyl-L-homoserine + Hydrogen sulfide <=> L-Homocysteine + Succinate (R01288, EC 2.5.1.48). Catalysed by cystathionine gamma-synthase: IDM48_09545.
D-Glucose 1-phosphate <=> UDP-glucose. UTP + D-Glucose 1-phosphate <=> Diphosphate + UDP-glucose (R00289, EC 2.7.7.9). Catalysed by UTP--glucose-1-phosphate uridylyltransferase: galU (IDM48_03485).
O-Phospho-L-serine <=> L-Serine. O-Phospho-L-serine + H2O <=> L-Serine + Orthophosphate (R00582, EC 3.1.3.3). Catalysed by phosphoserine phosphatase: serB (IDM48_06360).
Ethanol <=> Acetaldehyde. Ethanol + NADP+ <=> Acetaldehyde + NADPH + H+ (R00746, EC 1.1.1.2). Catalysed by alcohol dehydrogenase (NADP+): IDM48_11100.
D-Fructose 1-phosphate <=> Glycerone phosphate. D-Fructose 1-phosphate <=> Glycerone phosphate + D-Glyceraldehyde (R02568, EC 4.1.2.13). Catalysed by fructose-bisphosphate aldolase, class II: fbaA.
beta-D-Glucose <=> beta-D-Glucose 6-phosphate. Polyphosphate + beta-D-Glucose <=> Polyphosphate + beta-D-Glucose 6-phosphate (R02187, EC 2.7.1.63). Catalysed by polyphosphate glucokinase: IDM48_07125.
alpha-D-Glucose <=> alpha-D-Glucose 6-phosphate. Polyphosphate + alpha-D-Glucose <=> Polyphosphate + alpha-D-Glucose 6-phosphate (R02189, EC 2.7.1.63). Catalysed by polyphosphate glucokinase: IDM48_07125.
Benzoyl phosphate <=> Benzoate. Benzoyl phosphate + H2O <=> Benzoate + Orthophosphate (R01421, EC 3.6.1.7). Catalysed by acylphosphatase: IDM48_01845.
L-Homoserine <=> O-Phospho-L-homoserine. ATP + L-Homoserine <=> ADP + O-Phospho-L-homoserine (R01771, EC 2.7.1.39). Catalysed by homoserine kinase: IDM48_04720.
O-Phospho-L-homoserine <=> L-Threonine. O-Phospho-L-homoserine + H2O <=> L-Threonine + Orthophosphate (R01466, EC 4.2.3.1). Catalysed by threonine synthase: IDM48_05015.
L-Homoserine <=> L-Aspartate 4-semialdehyde. L-Homoserine + NAD+ <=> L-Aspartate 4-semialdehyde + NADH + H+ (R01773, EC 1.1.1.3). Catalysed by homoserine dehydrogenase: IDM48_04715.
L-Homoserine <=> L-Aspartate 4-semialdehyde. L-Homoserine + NADP+ <=> L-Aspartate 4-semialdehyde + NADPH + H+ (R01775, EC 1.1.1.3). Catalysed by homoserine dehydrogenase: IDM48_04715.
(S)-Lactate <=> Pyruvate. (S)-Lactate + NAD+ <=> Pyruvate + NADH + H+ (R00703, EC 1.1.1.27). Catalysed by L-lactate dehydrogenase: IDM48_06315.
meso-2,6-Diaminoheptanedioate <=> L-Lysine. meso-2,6-Diaminoheptanedioate <=> L-Lysine + CO2 (R00451, EC 4.1.1.20). Catalysed by diaminopimelate decarboxylase: IDM48_01080, IDM48_04710.
O-Phospho-L-serine <=> 3-Phosphonooxypyruvate. O-Phospho-L-serine + 2-Oxoglutarate <=> 3-Phosphonooxypyruvate + L-Glutamate (R04173, EC 2.6.1.52). Catalysed by phosphoserine aminotransferase: IDM48_02125.
2,3,4,5-Tetrahydrodipicolinate <=> N-Succinyl-2-L-amino-6-oxoheptanedioate. Succinyl-CoA + 2,3,4,5-Tetrahydrodipicolinate + H2O <=> CoA + N-Succinyl-2-L-amino-6-oxoheptanedioate (R04365, EC 2.3.1.117). Catalysed by 2,3,4,5-tetrahydropyridine-2,6-dicarboxylate N-succinyltransferase: dapD (IDM48_03770).
(R)-Lactate <=> Methylglyoxal. (R)-Lactate <=> Methylglyoxal + H2O (R09796, EC 4.2.1.130). Catalysed by D-lactate dehydratase / protein deglycase: hchA (IDM48_09825).

[Modules complete in this genome]
Pentose phosphate pathway, non-oxidative phase, fructose-6P => ribose-5P (M00007)
Dissimilatory nitrate reduction, nitrate => ammonia (M00530)
Phosphate acetyltransferase-acetate kinase pathway, acetyl-CoA => acetate (M00579)
